# RNA polymerase - Streptococcus suis P1/7 (serotype 2)
KEGG pathway ssi03020
Organism: Streptococcus suis P1/7 (serotype 2) (Prokaryotes > Bacteria > Bacilli > Streptococcus)
Genes are placed on KEGG's reference pathway by orthology. The organism may not use every step.
Class: Genetic Information Processing > Transcription

Genes
- rpoB (SSU0122): DNA-directed RNA polymerase beta chain [K03043; EC 2.7.7.6]
- rpoC (SSU0123): DNA-directed RNA polymerase beta' chain [K03046; EC 2.7.7.6]
- rpoA (SSU0099): DNA-directed RNA polymerase alpha chain [K03040; EC 2.7.7.6]
- rpoZ (SSU0379): DNA-directed RNA polymerase omega chain [K03060; EC 2.7.7.6]
- rpoE (SSU0310): putative DNA-directed RNA polymerase, delta subunit [K03048]
